A KEGG organism pathway
Organism: Bacillus sp. KH172YL63 (Prokaryotes > Bacteria > Bacilli > Bacillus)
Projected from a reference pathway through KEGG orthologs, so not all of it need apply to this organism.
Only part of this genome's gene assignments is listed here.

## Genes
uvrB (KH172YL63_37790): excinuclease ABC subunit B [K03702]

Name of this pathway: Nucleotide excision repair - Bacillus sp. KH172YL63
KEGG pathway back03420
Class: Genetic Information Processing > Replication and repair

Nucleotide excision repair (NER) is a mechanism to recognize and repair bulky DNA damage caused by compounds, environmental carcinogens, and exposure to UV-light. In humans hereditary defects in the NER pathway are linked to at least three diseases: xeroderma pigmentosum (XP), Cockayne syndrome (CS), and trichothiodystrophy (TTD). The repair of damaged DNA involves at least 30 polypeptides within two different sub-pathways of NER known as transcription-coupled repair (TCR-NER) and global genome repair (GGR-NER). TCR refers to the expedited repair of lesions located in the actively transcribed strand of genes by RNA polymerase II (RNAP II). In GGR-NER the first step of damage recognition involves XPC-hHR23B complex together with XPE complex (in prokaryotes, uvrAB complex). The following steps of GGR-NER and TCR-NER are similar.
